A KEGG organism pathway
Organism: Leifsonia sp. McL0608 (Prokaryotes > Bacteria > Actinomycetota > Leifsonia)
Projected from a reference pathway through KEGG orthologs, so not all of it need apply to this organism.
Only part of this genome's gene assignments is listed here.

Reactions
Enzyme N6-(dihydrolipoyl)lysine => Enzyme N6-(lipoyl)lysine. Enzyme N6-(dihydrolipoyl)lysine + NAD+ <=> Enzyme N6-(lipoyl)lysine + NADH + H+ (R07618, EC 1.8.1.4). Catalysed by dihydrolipoyl dehydrogenase: lpdA (AAYO93_08580).

This pathway is Valine, leucine and isoleucine degradation - Leifsonia sp. McL0608.
KEGG pathway leil00280
Class: Metabolism > Amino acid metabolism
